# De Novo Triacylglycerol Biosynthesis TG(20:1(11Z)/20:2(11Z,14Z)/22:5(4Z,7Z,10Z,13Z,16Z)) (SMP0034460, PW035362)

Organism: Homo sapiens
Category: Metabolic

## Description
A triglyceride (TG, triacylglycerol, TAG, or triacylglyceride) is an ester derived from glycerol and three fatty acids. Triglycerides are the main constituents of body fat in humans and other animals, as well as vegetable fat. They are also present in the blood to enable the bidirectional transference of adipose fat and blood glucose from the liver, and are a major component of human skin oils. (Wikipedia) De novo biosynthesis of triglycerides is also known as the phosphatidic acid pathway, and it is mainly associated with the liver and adipose tissue. All membrane-localized enzymes are coloured dark green in the image. First, dihydroxyacetone phosphate (or glycerone phosphate) from glycolysis is used by the cytosolic enzyme glycerol-3-phosphate dehydrogenase [NAD(+)] to synthesize sn-glycerol 3-phosphate. Second, the mitochondrial outer membrane enzyme glycerol-3-phosphate acyltransferase esterifies an acyl-group to the sn-1 position of sn-glycerol 3-phosphate to form 1-acyl-sn-glycerol 3-phosphate (lysophosphatidic acid or LPA). The next three steps are localized to the endoplasmic reticulum membrane. The enzyme 1-acyl-sn-glycerol-3-phosphate acyltransferase converts LPA into phosphatidic acid (1,2-diacyl-sn-glycerol 3-phosphate) by esterifying an acyl-group to the sn-2 position of the glycerol backbone. Next, magnesium-dependent phosphatidate phosphatase catalyzes the conversion of phosphatidic acid into diacylglycerol. Last, the enzyme diacylglycerol O-acyltransferase synthesizes triacylglycerol from diacylglycerol and a fatty acyl-CoA.

## Proteins
Glycerol-3-phosphate acyltransferase 1, mitochondrial (GPAM, Q9HCL2); Glycerol-3-phosphate dehydrogenase [NAD(+)], cytoplasmic (GPD1, P21695); 1-acyl-sn-glycerol-3-phosphate acyltransferase alpha (AGPAT1, Q99943); Diacylglycerol O-acyltransferase 1 (DGAT1, O75907); Phosphatidate phosphatase LPIN1 (LPIN1, Q14693)

## Metabolites
Coenzyme A; DG(20:1(11Z)/20:2(11Z,14Z)/0:0); Dihydroxyacetone phosphate; Eicosadienoyl-CoA; Glycerol 3-phosphate; Gondoyl-CoA; Hydrogen Ion; LPA(20:1(11Z)/0:0); NAD; NADH; Osbondoyl-CoA; PA(20:1(11Z)/20:2(11Z,14Z)); Phosphate; TG(20:1(11Z)/20:2(11Z,14Z)/22:5(4Z,7Z,10Z,13Z,16Z)); Water

## Reactions and transport
1. NADH + Dihydroxyacetone phosphate + Hydrogen Ion => NAD + Glycerol 3-phosphate; enzyme: Glycerol-3-phosphate dehydrogenase [NAD(+)], cytoplasmic (GPD1)
2. Gondoyl-CoA + Glycerol 3-phosphate => Coenzyme A + LPA(20:1(11Z)/0:0); enzyme: Glycerol-3-phosphate acyltransferase 1, mitochondrial (GPAM)
3. LPA(20:1(11Z)/0:0) + Eicosadienoyl-CoA => Coenzyme A + PA(20:1(11Z)/20:2(11Z,14Z)); enzyme: 1-acyl-sn-glycerol-3-phosphate acyltransferase alpha (AGPAT1)
4. Water + PA(20:1(11Z)/20:2(11Z,14Z)) => DG(20:1(11Z)/20:2(11Z,14Z)/0:0) + Phosphate; enzyme: Phosphatidate phosphatase LPIN1 (LPIN1)
5. Osbondoyl-CoA + DG(20:1(11Z)/20:2(11Z,14Z)/0:0) => Coenzyme A + TG(20:1(11Z)/20:2(11Z,14Z)/22:5(4Z,7Z,10Z,13Z,16Z)); enzyme: Diacylglycerol O-acyltransferase 1 (DGAT1)

## Linked pathways
Glycolysis via Dihydroxyacetone phosphate

## References
PMID 18238778, PMID 21873652, PMID 16214399, PMID 8944226, PMID 24549054, PMID 7772607, PMID 14702039, PMID 17974005